results_no_weight_file (opencobra/cobratoolbox): pinitol biosynthesis I
Organism: Escherichia coli str. K-12 substr. MG1655
3 reactions.
The model file names no subsystems; reactions are grouped by the subsystem or pathway that their identifiers have in BiGG, VMH, KEGG or MetaCyc, so a group may be only a fragment of its pathway.

1. S-Adenosyl-L-methionine:myo-inositol 4-O-methyltransferase (R01190)
   amet + Myo-Inositol <-> S-Adenosyl-L-homocysteine + 4-O-Methyl-myo-inositol  (cytosol)

2. S-Adenosyl-L-methionine:myo-inositol 4-O-methyltransferase (R01190_e)
   Myo-Inositol + amet <-> S-Adenosyl-L-homocysteine + 4-O-Methyl-myo-inositol  (extracellular space)

3. S-Adenosyl-L-methionine:myo-inositol 4-O-methyltransferase (R01190_p)
   Myo-Inositol + amet <-> S-Adenosyl-L-homocysteine + 4-O-Methyl-myo-inositol  (periplasm)